KBase model GCF_000009125.1: Benzoate degradation
Organism: Ralstonia pseudosolanacearum GMI1000
6 reactions and 10 genes.
The model file names no subsystems; reactions are grouped by the subsystem or pathway that their identifiers have in BiGG, VMH, KEGG or MetaCyc, so a group may be only a fragment of its pathway.

- NADP + (S)-3-Hydroxybutyryl-CoA <-> NADPH + H+ + Acetoacetyl-CoA in the cytosol. (S)-3-Hydroxybutanoyl-CoA:NADP+ oxidoreductase (EC 1.1.1.157), encoded by RS_RS01200.
- O2 + Protocatechuate -> 2 H+ + 3-Carboxy-cis,cis-muconate in the cytosol. Protocatechuate:oxygen 3,4-oxidoreductase (decyclizing) (EC 1.13.11.3), encoded by RS_RS07260 or RS_RS07255.
- 4-Carboxymuconolactone <-> H+ + 3-Carboxy-cis,cis-muconate in the cytosol. 2-Carboxy-2,5-dihydro-5-oxofuran-2-acetate lyase (decyclizing) (EC 5.5.1.2), encoded by RS_RS11300.
- H+ + 4-Carboxymuconolactone -> CO2 + 3-oxoadipate-enol-lactone in the cytosol. 4-Carboxymuconolactone carboxy-lyase (EC 4.1.1.44), encoded by RS_RS11290 and RS_RS03170 and RS_RS24220.
- H2O + 3-oxoadipate-enol-lactone -> H+ + 3-Oxoadipate in the cytosol. 4-Carboxymethylbut-3-en-4-olide enol-lactonohydrolase (EC 3.1.1.24), encoded by RS_RS01465 and RS_RS11295.
- 2-Hydroxymuconate -> 4-Oxalocrotonate in the cytosol. 4-oxalocrotonate tautomerase (EC 5.3.2.-, 5.3.2.6), encoded by RS_RS22675.